# Cardiolipin Biosynthesis CL(8:0/11:0/i-15:0/20:0) (SMP0667808)

Organism: Rattus norvegicus
Category: Metabolite Pathway / Metabolic
Propagated by homology from SMP0226871

## Description
Cardiolipin (CL) is an important component of the inner mitochondrial membrane where it constitutes about 20% of the total lipid composition. It is essential for the optimal function of numerous enzymes that are involved in mitochondrial energy metabolism (Wikipedia). Cardiolipin biosynthesis occurs mainly in the mitochondria, but there also exists an alternative synthesis route for CDP-diacylglycerol that takes place in the endoplasmic reticulum. This second route may supplement this pathway. All membrane-localized enzymes are coloured dark green in the image. First, dihydroxyacetone phosphate (or glycerone phosphate) from glycolysis is used by the cytosolic enzyme glycerol-3-phosphate dehydrogenase [NAD(+)] to synthesize sn-glycerol 3-phosphate. Second, the mitochondrial outer membrane enzyme glycerol-3-phosphate acyltransferase esterifies an acyl-group to the sn-1 position of sn-glycerol 3-phosphate to form 1-acyl-sn-glycerol 3-phosphate (lysophosphatidic acid or LPA). Third, the enzyme 1-acyl-sn-glycerol-3-phosphate acyltransferase converts LPA into phosphatidic acid (PA or 1,2-diacyl-sn-glycerol 3-phosphate) by esterifying an acyl-group to the sn-2 position of the glycerol backbone. PA is then transferred to the inner mitochondrial membrane to continue cardiolipin synthesis. Fourth, magnesium-dependent phosphatidate cytidylyltransferase catalyzes the conversion of PA into CDP-diacylglycerol. Fifth, CDP-diacylglycerol--glycerol-3-phosphate 3-phosphatidyltransferase synthesizes phosphatidylglycerophosphate (PGP). Sixth, phosphatidylglycerophosphatase and protein-tyrosine phosphatase dephosphorylates PGP to form phosphatidylglycerol (PG). Last, cardiolipin synthase catalyzes the synthesis of cardiolipin by transferring a phosphatidyl group from a second CDP-diacylglycerol to PG. It requires a divalent metal cation cofactor.

## References
PMID 15057822, PMID 22673903, PMID 15489334, PMID 15632090